One subsystem of EMBL GEMs Bacillus cereus ATCC 14579, a genome-scale metabolic model of Bacillus cereus ATCC 14579: 10 reactions and 16 genes.
The model file names no subsystems; reactions are grouped by the subsystem or pathway that their identifiers have in BiGG, VMH, KEGG or MetaCyc, so a group may be only a fragment of its pathway.

1. Fumarase, EC 4.2.1.2
   Fumarate + H2O ⇌ L-Malate  (cytosol)
   Genes: NP_830305.1 or NP_831487.1

2. Malate dehydrogenase, EC 1.1.1.37
   L-Malate + NAD+ ⇌ H+ + NADH + Oxaloacetate  (cytosol)
   Genes: NP_834298.1

3. Citrate synthase, EC 2.3.3.3
   Acetyl-CoA + H2O + Oxaloacetate → Citrate + CoA + H+  (cytosol)
   Genes: NP_834300.1

4. Aconitase, EC 4.2.1.3
   Citrate ⇌ Isocitrate  (cytosol)
   Genes: NP_833346.1

5. Isocitrate dehydrogenase (NADP), EC 1.1.1.42
   Isocitrate + NADP+ ⇌ 2-Oxoglutarate + CO2 + NADPH  (cytosol)
   Genes: NP_834299.1

6. 2-Oxogluterate dehydrogenase, EC 2.3.1.61
   2-Oxoglutarate + CoA + NAD+ → CO2 + NADH + Succinyl-CoA  (cytosol)
   Genes: NP_831035.1 and NP_831036.1 and NP_833689.1

7. Succinyl-CoA synthetase (ADP-forming), EC 6.2.1.5
   ATP + CoA + Succinate ⇌ ADP + Phosphate + Succinyl-CoA  (cytosol)
   Genes: NP_833554.1 and NP_833555.1

8. 2 oxoglutarate decarboxylase, EC 4.1.1.71
   2-Oxoglutarate + H+ → CO2 + Succinic semialdehyde  (cytosol)
   Genes: NP_834554.1

9. Malate dehydrogenase (ubiquinone 8 as acceptor)
   L-Malate + Ubiquinone-8 → Oxaloacetate + Ubiquinol-8  (cytosol)
   Genes: NP_832706.1

10. Succinate dehydrogenase, EC 1.3.5.1
   FADH2 + Fumarate → FAD + Succinate  (cytosol)
   Genes: NP_834225.1 and NP_834226.1 and NP_834227.1

Subsystem: Citric Acid Cycle